The Consensus Genome-Scale Metabolic Model of Yeast (hongzhonglu/digital_cell_course): Pantothenate and coa biosynthesis
Organism: Saccharomyces cerevisiae S288C
10 reactions and 11 genes.

1. 2-dehydropantoate 2-reductase (r_0019), EC 1.1.1.169
   2-dehydropantoate + H+ + NADPH -> (R)-pantoate + NADP(+)  (cytoplasm)
   Genes: PAN5

2. pantothenate synthase (r_0843), EC 6.3.2.1
   (R)-pantoate + ATP + beta-alanine -> (R)-pantothenate + AMP + diphosphate + H+  (cytoplasm)
   Genes: PAN6

3. pantothenate kinase (r_0842), EC 2.7.1.33
   (R)-pantothenate + ATP -> (R)-4'-phosphopantothenic acid + ADP + H+  (cytoplasm)
   Genes: CAB1

4. phosphopantothenate-cysteine ligase (r_0905), EC 6.3.2.5
   (R)-4'-phosphopantothenic acid + CTP + L-cysteine -> CMP + diphosphate + H+ + N-[(R)-4-phosphonopantothenoyl]-L-cysteine  (cytoplasm)
   Genes: CAB2

5. phosphopantothenoylcysteine decarboxylase (r_0906), EC 4.1.1.36
   H+ + N-[(R)-4-phosphonopantothenoyl]-L-cysteine -> carbon dioxide + pantetheine 4'-phosphate  (cytoplasm)
   Genes: CAB3 and SIS2 and VHS3

6. pantetheine-phosphate adenylyltransferase (r_0841), EC 2.7.7.3
   ATP + H+ + pantetheine 4'-phosphate -> 3'-dephospho-CoA + diphosphate  (cytoplasm)
   Genes: CAB4
   Evidence: PMID 19266201

7. dephospho-CoA kinase (r_1736)
   3'-dephospho-CoA + ATP -> ADP + coenzyme A + H+  (cytoplasm)
   Genes: CAB5

8. 3-methyl-2-oxobutanoate hydroxymethyltransferase (r_0063), EC 2.1.2.11
   3-methyl-2-oxobutanoate + 5,10-methylenetetrahydrofolate + H2O -> 2-dehydropantoate + THF  (mitochondrion)
   Genes: ECM31

9. acyl carrier protein synthase (r_0119), EC 2.7.8.7
   coenzyme A + H2O -> adenosine 3',5'-bismonophosphate + 2 H+ + pantetheine 4'-phosphate  (mitochondrion)
   Genes: PPT2

10. panthetheine-phosphate adenylyltransferase (r_1997)
   ATP + H+ + pantetheine 4'-phosphate -> 3'-dephospho-CoA + diphosphate  (mitochondrion)